Metabolic pathways - Citrobacter sp. Y3 (part 6 of 8)
KEGG pathway ciy01100
Organism: Citrobacter sp. Y3 (Prokaryotes > Bacteria > Enterobacteria > Citrobacter)
Derived from the reference map by orthology, which does not show that the pathway is active here.
Only part of this genome's gene assignments is listed here.

Further reactions
  L-Glutamate <=> L-Glutamine. L-Glutamine + H2O <=> L-Glutamate + Ammonia (R00256, EC 3.5.1.2, 6.3.5.5). Catalysed by glutaminase: glsA (HAP28_08220), glsB (HAP28_11885); carbamoyl-phosphate synthase large subunit: carB; carbamoyl-phosphate synthase small subunit: carA.
  L-Glutamate <=> D-Glutamate (R00260, EC 5.1.1.3). Catalysed by glutamate racemase: murI (HAP28_23670).
  2-Oxoglutarate <=> L-Glutamate. 2 L-Glutamate + NADP+ <=> L-Glutamine + 2-Oxoglutarate + NADPH + H+ (R00114, EC 1.4.1.13). Catalysed by glutamate synthase (NADPH) large chain: gltB; glutamate synthase (NADPH) small chain: gltD.
  L-Glutamate <=> (S)-1-Pyrroline-5-carboxylate. (S)-1-Pyrroline-5-carboxylate + NAD+ + 2 H2O <=> L-Glutamate + NADH + H+ (R00707, EC 1.2.1.88). Catalysed by RHH-type transcriptional regulator, proline utilization regulon repressor / proline dehydrogenase / delta 1-pyrroline-5-carboxylate dehydrogenase: putA.
  2-Hydroxy-3-oxopropanoate <=> 2-Dehydro-3-deoxy-D-glucarate. 2-Hydroxy-3-oxopropanoate + Pyruvate <=> 2-Dehydro-3-deoxy-D-glucarate (R03277, EC 4.1.2.20). Catalysed by 2-dehydro-3-deoxyglucarate aldolase: garL (HAP28_03200).
  Glyoxylate <=> Glycolate. Glycolate + NADP+ <=> Glyoxylate + NADPH + H+ (R00465, EC 1.1.1.79). Catalysed by glyoxylate/hydroxypyruvate/2-ketogluconate reductase: ghrB; glyoxylate/hydroxypyruvate reductase: ghrA.
  (4R)-4-Hydroxy-2-oxoglutarate <=> L-erythro-4-Hydroxyglutamate. L-erythro-4-Hydroxyglutamate + 2-Oxoglutarate <=> (4R)-4-Hydroxy-2-oxoglutarate + L-Glutamate (R05052, EC 2.6.1.1). Catalysed by aspartate aminotransferase: aspC.
  L-erythro-4-Hydroxyglutamate <=> L-1-Pyrroline-3-hydroxy-5-carboxylate. L-1-Pyrroline-3-hydroxy-5-carboxylate + NAD+ + 2 H2O <=> L-erythro-4-Hydroxyglutamate + NADH + H+ (R04444, EC 1.2.1.88). Catalysed by RHH-type transcriptional regulator, proline utilization regulon repressor / proline dehydrogenase / delta 1-pyrroline-5-carboxylate dehydrogenase: putA.
  L-erythro-4-Hydroxyglutamate <=> L-1-Pyrroline-3-hydroxy-5-carboxylate. L-1-Pyrroline-3-hydroxy-5-carboxylate + NADP+ + 2 H2O <=> L-erythro-4-Hydroxyglutamate + NADPH + H+ (R04445, EC 1.2.1.88). Catalysed by RHH-type transcriptional regulator, proline utilization regulon repressor / proline dehydrogenase / delta 1-pyrroline-5-carboxylate dehydrogenase: putA.
  L-erythro-4-Hydroxyglutamate <=> L-4-Hydroxyglutamate semialdehyde. L-erythro-4-Hydroxyglutamate + NADH + H+ <=> L-4-Hydroxyglutamate semialdehyde + NAD+ + H2O (R05051, EC 1.2.1.88). Catalysed by RHH-type transcriptional regulator, proline utilization regulon repressor / proline dehydrogenase / delta 1-pyrroline-5-carboxylate dehydrogenase: putA.
  Glycolaldehyde <=> Glycolate. Glycolaldehyde + NAD+ + H2O <=> Glycolate + NADH + H+ (R01333, EC 1.2.1.21). Catalysed by lactaldehyde dehydrogenase / glycolaldehyde dehydrogenase: aldA (HAP28_12500).
  Pyridoxine <=> Pyridoxine phosphate. ATP + Pyridoxine <=> ADP + Pyridoxine phosphate (R01909, EC 2.7.1.35). Catalysed by pyridoxine kinase: pdxY (HAP28_11465), pdxK (HAP28_18310).
  Glycine <=> L-2-Amino-3-oxobutanoic acid. Acetyl-CoA + Glycine <=> CoA + L-2-Amino-3-oxobutanoic acid (R00371, EC 2.3.1.29). Catalysed by glycine C-acetyltransferase: kbl (HAP28_00760).
  Glycine <=> L-Threonine. L-Threonine <=> Glycine + Acetaldehyde (R00751, EC 4.1.2.48). Catalysed by threonine aldolase: ltaE (HAP28_09000).
  L-Threonine <=> L-2-Amino-3-oxobutanoic acid. L-Threonine + NAD+ <=> L-2-Amino-3-oxobutanoic acid + NADH + H+ (R01465, EC 1.1.1.103). Catalysed by threonine 3-dehydrogenase: tdh (HAP28_00765).
  Ammonia <=> Hydroxylamine. Ammonia + NAD+ + H2O <=> Hydroxylamine + NADH + H+ (R00143, EC 1.7.99.1). Catalysed by hydroxylamine reductase: hcp (HAP28_09020).
  L-Aspartate <=> D-Aspartate (R00491, EC 5.1.1.13). Catalysed by aspartate racemase: HAP28_20885.
  Pyruvate <=> (S)-Lactate. (S)-Lactate + 2 Ferricytochrome c <=> Pyruvate + 2 Ferrocytochrome c + 2 H+ (R00196, EC 1.1.2.3). Catalysed by L-lactate dehydrogenase (cytochrome): lldD (HAP28_00820).
  Acetate <=> Acetyl adenylate. ATP + Acetate <=> Diphosphate + Acetyl adenylate (R00316, EC 6.2.1.1). Catalysed by acetyl-CoA synthetase: acs.
  Acetyl adenylate <=> Acetyl-CoA. Acetyl adenylate + CoA <=> AMP + Acetyl-CoA (R00236, EC 6.2.1.1). Catalysed by acetyl-CoA synthetase: acs.
  Acetaldehyde <=> Acetate. Acetaldehyde + NADP+ + H2O <=> Acetate + NADPH + H+ (R00711, EC 1.2.1.-). Catalysed by aldehyde dehydrogenase: aldB (HAP28_00890).
  Methylphosphonate <=> alpha-D-Ribose 1-methylphosphonate 5-triphosphate. ATP + Methylphosphonate <=> alpha-D-Ribose 1-methylphosphonate 5-triphosphate + Adenine (R10185, EC 2.7.8.37). Catalysed by alpha-D-ribose 1-methylphosphonate 5-triphosphate synthase subunit PhnL: phnL (HAP28_22930); alpha-D-ribose 1-methylphosphonate 5-triphosphate synthase subunit PhnH: phnH (HAP28_22910); alpha-D-ribose 1-methylphosphonate 5-triphosphate synthase subunit PhnG: phnG (HAP28_22905).
  alpha-D-Ribose 1-methylphosphonate 5-triphosphate <=> alpha-D-Ribose 1-methylphosphonate 5-phosphate. alpha-D-Ribose 1-methylphosphonate 5-triphosphate + H2O <=> alpha-D-Ribose 1-methylphosphonate 5-phosphate + Diphosphate (R10186, EC 3.6.1.63). Catalysed by alpha-D-ribose 1-methylphosphonate 5-triphosphate diphosphatase: phnM (HAP28_22935).
  alpha-D-Ribose 1,2-cyclic phosphate 5-phosphate <=> D-Ribose 1,5-bisphosphate. alpha-D-Ribose 1,2-cyclic phosphate 5-phosphate + H2O <=> D-Ribose 1,5-bisphosphate (R10205, EC 3.1.4.55). Catalysed by phosphoribosyl 1,2-cyclic phosphate phosphodiesterase: phnP (HAP28_22950).
  D-Ribose 1,5-bisphosphate <=> 5-Phospho-alpha-D-ribose 1-diphosphate. D-Ribose 1,5-bisphosphate + ATP <=> 5-Phospho-alpha-D-ribose 1-diphosphate + ADP (R06836, EC 2.7.4.23). Catalysed by ribose 1,5-bisphosphokinase: phnN (HAP28_22940).
  Methylglyoxal <=> Pyruvate. Methylglyoxal + NAD+ + H2O <=> Pyruvate + NADH + H+ (R00203, EC 1.2.1.22). Catalysed by lactaldehyde dehydrogenase / glycolaldehyde dehydrogenase: aldA.
  Acetyl phosphate <=> Acetate. Acetyl phosphate + H2O <=> Acetate + Orthophosphate (R00317, EC 3.6.1.7). Catalysed by acylphosphatase: yccX (HAP28_09470).
  Pyruvate <=> Acetyl-CoA. Acetyl-CoA + Formate <=> CoA + Pyruvate (R00212, EC 2.3.1.54). Catalysed by formate C-acetyltransferase: tdcE (HAP28_03240), pflB (HAP28_09180).
  Pyruvate <=> (R)-Lactate. (R)-Lactate + NAD+ <=> Pyruvate + NADH + H+ (R00704, EC 1.1.1.28). Catalysed by D-lactate dehydrogenase (quinone): dld (HAP28_16510).
  Pyruvate <=> L-Cysteine. L-Cysteine + H2O <=> Hydrogen sulfide + Pyruvate + Ammonia (R00782, EC 4.4.1.13). Catalysed by cysteine-S-conjugate beta-lyase: metC.
  L-Cystine <=> Thiocysteine. L-Cystine + H2O <=> Pyruvate + Ammonia + Thiocysteine (R02408, EC 4.4.1.13). Catalysed by cysteine-S-conjugate beta-lyase: metC.
  L-Cysteate <=> 3-Sulfopyruvate. L-Cysteate + 2-Oxoglutarate <=> 3-Sulfopyruvate + L-Glutamate (R02433, EC 2.6.1.1). Catalysed by aspartate aminotransferase: aspC.
  Pyruvate <=> Mercaptopyruvate. Mercaptopyruvate + Thioredoxin <=> Hydrogen sulfide + Pyruvate + Thioredoxin disulfide (R03105, EC 2.8.1.2). Catalysed by thiosulfate/3-mercaptopyruvate sulfurtransferase: sseA (HAP28_18740).
  D-Cysteine <=> Pyruvate. D-Cysteine + H2O <=> Hydrogen sulfide + Ammonia + Pyruvate (R01874, EC 4.4.1.15). Catalysed by D-cysteine desulfhydrase: dcyD (HAP28_15545).
  Pyruvate <=> Acetate. Pyruvate + Ubiquinone + H2O <=> Acetate + Ubiquinol + CO2 (R03145, EC 1.2.5.1). Catalysed by pyruvate dehydrogenase (quinone): poxB (HAP28_09005).
  3-Sulfinylpyruvate <=> 3-Sulfino-L-alanine. 3-Sulfino-L-alanine + 2-Oxoglutarate <=> 3-Sulfinylpyruvate + L-Glutamate (R02619, EC 2.6.1.1). Catalysed by aspartate aminotransferase: aspC.
  L-Cysteine + [Enzyme]-cysteine <=> [Enzyme]-S-sulfanylcysteine. [Enzyme]-cysteine + L-Cysteine <=> [Enzyme]-S-sulfanylcysteine + L-Alanine (R07460, EC 2.8.1.7). Catalysed by cysteine desulfurase: iscS (HAP28_18785).
  Pyruvate <=> (R)-Lactate. (R)-Lactate + Quinone <=> Pyruvate + Hydroquinone (R11591, EC 1.1.5.12). Catalysed by D-lactate dehydrogenase (quinone): dld.
  Mercaptopyruvate <=> L-Cysteine. L-Cysteine + 2-Oxoglutarate <=> Mercaptopyruvate + Glutamate (R00896, EC 2.6.1.1). Catalysed by aspartate aminotransferase: aspC.
  Methylglyoxal <=> Hydroxyacetone. Methylglyoxal + NADPH + H+ <=> Hydroxyacetone + NADP+ (R02528, EC 1.1.1.-). Catalysed by NADP-dependent alcohol dehydrogenase: yqhD (HAP28_03965).
  Phosphoenolpyruvate <=> Pyruvate. Nucleoside triphosphate + Pyruvate <=> NDP + Phosphoenolpyruvate (R02320, EC 2.7.1.40). Catalysed by pyruvate kinase: pykF, pyk.
  Oxaloacetate <=> L-Aspartate. L-Aspartate + H2O + Oxygen <=> Oxaloacetate + Ammonia + Hydrogen peroxide (R00357, EC 1.4.3.16). Catalysed by L-aspartate oxidase: nadB.
  L-Threonine <=> L-Threonine O-3-phosphate. L-Threonine + ATP <=> L-Threonine O-3-phosphate + ADP (R06531, EC 2.7.1.177). Catalysed by L-threonine kinase: HAP28_16025.
  2-Oxoglutarate <=> Succinyl-CoA. 2-Oxoglutarate + CoA + NAD+ <=> Succinyl-CoA + CO2 + NADH + H+ (R08549, EC 1.2.1.105). Catalysed by 2-oxoglutarate dehydrogenase E1 component: sucA; dihydrolipoyl dehydrogenase: lpdA; 2-oxoglutarate dehydrogenase E2 component (dihydrolipoamide succinyltransferase): odhB.
  D-Glutamate <=> D-Glutamine. D-Glutamine + H2O <=> D-Glutamate + Ammonia (R01579, EC 3.5.1.2). Catalysed by glutaminase: glsA, glsB.
  4-Hydroxybutanoic acid <=> Succinate semialdehyde. 4-Hydroxybutanoic acid + NAD+ <=> Succinate semialdehyde + NADH + H+ (R01644, EC 1.1.1.61). Catalysed by 4-hydroxybutyrate dehydrogenase / sulfolactaldehyde 3-reductase: yihU.
  2-Methylprop-2-enoyl-CoA <=> (S)-3-Hydroxyisobutyryl-CoA. 2-Methylprop-2-enoyl-CoA + H2O <=> (S)-3-Hydroxyisobutyryl-CoA (R04224, EC 4.2.1.17). Catalysed by 3-hydroxyacyl-CoA dehydrogenase / enoyl-CoA hydratase / 3-hydroxybutyryl-CoA epimerase: fadJ; 3-hydroxyacyl-CoA dehydrogenase / enoyl-CoA hydratase / 3-hydroxybutyryl-CoA epimerase / enoyl-CoA isomerase: fadB.
  (S)-Methylmalonate semialdehyde <=> L-3-Aminoisobutanoate. L-3-Aminoisobutanoate + 2-Oxoglutarate <=> (S)-Methylmalonate semialdehyde + L-Glutamate (R04188, EC 2.6.1.22). Catalysed by 4-aminobutyrate aminotransferase / (S)-3-amino-2-methylpropionate transaminase / 5-aminovalerate transaminase: gabT.
  (9Z,12Z,15Z)-Octadecatrienoic acid <=> Phosphatidylcholine. Phosphatidylcholine + H2O <=> 1-Acyl-sn-glycero-3-phosphocholine + (9Z,12Z,15Z)-Octadecatrienoic acid (R07859, EC 3.1.1.4). Catalysed by phospholipase A1/A2: pldA (HAP28_24755).
  (9Z,12Z,15Z)-Octadecatrienoic acid <=> Phosphatidylcholine. Phosphatidylcholine + H2O <=> 2-Acyl-sn-glycero-3-phosphocholine + (9Z,12Z,15Z)-Octadecatrienoic acid (R07860, EC 3.1.1.32). Catalysed by phospholipase A1/A2: pldA.
  2,5-Dihydroxybenzoate <=> Maleylpyruvate. 2,5-Dihydroxybenzoate + Oxygen <=> Maleylpyruvate (R02656, EC 1.13.11.4). Catalysed by gentisate 1,2-dioxygenase: gtdA (HAP28_16565).
  L-Phenylalanine <=> N-Acetyl-L-phenylalanine. Acetyl-CoA + L-Phenylalanine <=> CoA + N-Acetyl-L-phenylalanine (R00693, EC 2.3.1.53). Catalysed by L-phenylalanine/L-methionine N-acetyltransferase: yhhY (HAP28_01730).
  L-Phenylalanine <=> 2-Phenylacetamide. L-Phenylalanine + Oxygen <=> 2-Phenylacetamide + CO2 (R00698, EC 1.11.1.21). Catalysed by catalase-peroxidase: katG (HAP28_23825).
  Mandelonitrile <=> Prunasin. Prunasin + H2O <=> Mandelonitrile + D-Glucose (R02558, EC 3.2.1.21). Catalysed by beta-glucosidase: bglX (HAP28_16505).
  Prunasin <=> Amygdalin. Prunasin + D-Glucose <=> Amygdalin + H2O (R02985, EC 3.2.1.21). Catalysed by beta-glucosidase: bglX.
  Quercetin <=> Isoquercitrin. Isoquercitrin + H2O <=> Quercetin + beta-D-Glucose (R13065, EC 3.2.1.21). Catalysed by beta-glucosidase: bglX.
  4-Coumaryl alcohol <=> p-Hydroxyphenyl lignin (R04007, EC 1.11.1.21). Catalysed by catalase-peroxidase: katG.
  Coniferyl alcohol <=> Guaiacyl lignin (R02596, EC 1.11.1.21). Catalysed by catalase-peroxidase: katG.
  Sinapyl alcohol <=> Syringyl lignin (R03919, EC 1.11.1.21). Catalysed by catalase-peroxidase: katG.
  Itaconate <=> Itaconyl-CoA. ATP + Itaconate + CoA <=> ADP + Orthophosphate + Itaconyl-CoA (R02404, EC 6.2.1.5). Catalysed by succinyl-CoA synthetase alpha subunit: sucD; succinyl-CoA synthetase beta subunit: sucC.
  Glycerone phosphate <=> Methylglyoxal. Glycerone phosphate <=> Methylglyoxal + Orthophosphate (R01016, EC 4.2.3.3). Catalysed by methylglyoxal synthase: mgsA (HAP28_09445).
  D-Ribulose 5-phosphate <=> D-Ribulose. ATP + D-Ribulose <=> ADP + D-Ribulose 5-phosphate (R01526, EC 2.7.1.16). Catalysed by L-ribulokinase: araB (HAP28_05290).
  GTP <=> GMP. GTP + H2O <=> GMP + Diphosphate (R00426, EC 3.6.1.9). Catalysed by nucleoside triphosphate diphosphatase: mazG.
  GTP <=> Guanosine 3'-diphosphate 5'-triphosphate. ATP + GTP <=> AMP + Guanosine 3'-diphosphate 5'-triphosphate (R00429, EC 2.7.6.5). Catalysed by GTP pyrophosphokinase: relA (HAP28_20275); GTP diphosphokinase / guanosine-3',5'-bis(diphosphate) 3'-diphosphatase: spoT (HAP28_00605).
  Guanosine 3'-diphosphate 5'-triphosphate <=> Guanosine 3',5'-bis(diphosphate). Guanosine 3'-diphosphate 5'-triphosphate + H2O <=> Guanosine 3',5'-bis(diphosphate) + Orthophosphate (R03409, EC 3.6.1.11, 3.6.1.40). Catalysed by exopolyphosphatase / guanosine-5'-triphosphate,3'-diphosphate pyrophosphatase: ppx (HAP28_18640), gppA (HAP28_24940).
  Guanosine 3',5'-bis(diphosphate) <=> GDP. Guanosine 3',5'-bis(diphosphate) + H2O <=> GDP + Diphosphate (R00336, EC 3.1.7.2). Catalysed by GTP diphosphokinase / guanosine-3',5'-bis(diphosphate) 3'-diphosphatase: spoT.
  GDP <=> GTP. GTP + Pyruvate <=> GDP + Phosphoenolpyruvate (R00430, EC 2.7.1.40). Catalysed by pyruvate kinase: pykF, pyk.
  GTP <=> 3',5'-Cyclic GMP. GTP <=> 3',5'-Cyclic GMP + Diphosphate (R00434, EC 4.6.1.1). Catalysed by adenylate cyclase, class 1: cyaA (HAP28_24810).
  GMP <=> Guanosine. ATP + Guanosine <=> ADP + GMP (R01228, EC 2.7.1.73). Catalysed by inosine kinase: gsk (HAP28_07060).
  Guanine <=> GMP. GMP + Diphosphate <=> Guanine + 5-Phospho-alpha-D-ribose 1-diphosphate (R01229, EC 2.4.2.22, 2.4.2.8). Catalysed by hypoxanthine phosphoribosyltransferase: hpt (HAP28_05640); xanthine phosphoribosyltransferase: gpt (HAP28_06110).
  Xanthine <=> Xanthosine 5'-phosphate. Xanthosine 5'-phosphate + Diphosphate <=> Xanthine + 5-Phospho-alpha-D-ribose 1-diphosphate (R02142, EC 2.4.2.22, 2.4.2.8). Catalysed by hypoxanthine phosphoribosyltransferase: hpt; xanthine phosphoribosyltransferase: gpt.
  Xanthosine 5'-phosphate <=> Xanthosine. Xanthosine 5'-phosphate + H2O <=> Xanthosine + Orthophosphate (R02719, EC 3.1.3.5). Catalysed by 5'-nucleotidase: nagD; 5'/3'-nucleotidase: surE.
  Xanthosine <=> Xanthine. Xanthosine + Orthophosphate <=> Xanthine + alpha-D-Ribose 1-phosphate (R02297, EC 2.4.2.1). Catalysed by purine-nucleoside phosphorylase: xapA; purine-nucleoside phosphorylase: deoD; purine/pyrimidine-nucleoside phosphorylase: ppnP.
  dGTP <=> Deoxyguanosine. dGTP + H2O <=> Deoxyguanosine + Triphosphate (R01856, EC 3.1.5.1). Catalysed by dGTPase: dgt (HAP28_05775).
  Deoxyguanosine <=> dGMP. dGMP + H2O <=> Deoxyguanosine + Orthophosphate (R01968, EC 3.1.3.5, 3.1.3.89). Catalysed by 5'-nucleotidase: nagD; 5'/3'-nucleotidase: surE; 5'-deoxynucleotidase: yfbR (HAP28_17285).
  Deoxyguanosine <=> Guanine. Deoxyguanosine + Orthophosphate <=> Guanine + 2-Deoxy-D-ribose 1-phosphate (R01969, EC 2.4.2.1). Catalysed by purine-nucleoside phosphorylase: xapA; purine-nucleoside phosphorylase: deoD.
  GTP <=> dGTP. GTP + Formate <=> dGTP + CO2 + H2O (R11633, EC 1.1.98.6). Catalysed by ribonucleoside-triphosphate reductase (formate): nrdD (HAP28_22065).
  Dihydrofolate <=> Folate. Dihydrofolate + NAD+ <=> Folate + NADH + H+ (R02235, EC 1.5.1.3). Catalysed by dihydrofolate reductase: folA.
  Folate <=> Tetrahydrofolate. Tetrahydrofolate + 2 NAD+ <=> Folate + 2 NADH + 2 H+ (R00937, EC 1.5.1.3). Catalysed by dihydrofolate reductase: folA.
  Tetrahydrofolate <=> 10-Formyltetrahydrofolate. 10-Formyltetrahydrofolate + H2O <=> Formate + Tetrahydrofolate (R00944, EC 3.5.1.10). Catalysed by formyltetrahydrofolate deformylase: purU (HAP28_13185).
  Tetrahydrofolate <=> 10-Formyltetrahydrofolate. L-Methionyl-tRNA + 10-Formyltetrahydrofolate <=> Tetrahydrofolate + N-Formylmethionyl-tRNA (R03940, EC 2.1.2.9). Catalysed by methionyl-tRNA formyltransferase: fmt (HAP28_02370).
  Tetrahydrofolate <=> 5,10-Methenyltetrahydrofolate. 5'-Phosphoribosylglycinamide + 5,10-Methenyltetrahydrofolate + H2O <=> 5'-Phosphoribosyl-N-formylglycinamide + Tetrahydrofolate (R04326, EC 2.1.2.2). Catalysed by phosphoribosylglycinamide formyltransferase 1: purN.
  Folate <=> Tetrahydrofolate. Tetrahydrofolate + 2 NADP+ <=> Folate + 2 NADPH + 2 H+ (R00940, EC 1.5.1.3). Catalysed by dihydrofolate reductase: folA.
  Dihydrofolate <=> Folate. Dihydrofolate + NADP+ <=> Folate + NADPH + H+ (R02236, EC 1.5.1.3). Catalysed by dihydrofolate reductase: folA.
  Thiosulfate <=> Sulfite. Thiosulfate + Cyanide ion <=> Sulfite + Thiocyanate (R01931, EC 2.8.1.1). Catalysed by thiosulfate/3-mercaptopyruvate sulfurtransferase: sseA; thiosulfate sulfurtransferase: glpE (HAP28_01820).
  P1,P4-Bis(5'-adenosyl)tetraphosphate <=> ADP. P1,P4-Bis(5'-adenosyl)tetraphosphate + H2O <=> 2 ADP (R00125, EC 3.6.1.41). Catalysed by bis(5'-nucleosyl)-tetraphosphatase (symmetrical): apaH (HAP28_05230).
  AMP <=> Adenine. AMP + H2O <=> Adenine + D-Ribose 5-phosphate (R00182, EC 3.2.2.4). Catalysed by pyrimidine/purine-5'-nucleotide nucleosidase: ppnN (HAP28_20335).
  Adenosine <=> Adenine. Adenosine + Orthophosphate <=> Adenine + alpha-D-Ribose 1-phosphate (R01561, EC 2.4.2.1). Catalysed by purine-nucleoside phosphorylase: xapA; purine-nucleoside phosphorylase: deoD; purine-nucleoside/S-methyl-5'-thioadenosine phosphorylase / adenosine deaminase: pgeF; purine/pyrimidine-nucleoside phosphorylase: ppnP.
  AMP <=> Adenine. AMP + Diphosphate <=> Adenine + 5-Phospho-alpha-D-ribose 1-diphosphate (R00190, EC 2.4.2.7). Catalysed by adenine phosphoribosyltransferase: apt (HAP28_07020).
  ATP <=> AMP. ATP + H2O <=> AMP + Diphosphate (R00087, EC 3.6.1.9). Catalysed by nucleoside triphosphate diphosphatase: mazG.
  ATP <=> 3',5'-Cyclic AMP. ATP <=> 3',5'-Cyclic AMP + Diphosphate (R00089, EC 4.6.1.1). Catalysed by adenylate cyclase, class 1: cyaA.
  3',5'-Cyclic AMP <=> AMP. 3',5'-Cyclic AMP + H2O <=> AMP (R00191, EC 3.1.4.53). Catalysed by 3',5'-cyclic-AMP phosphodiesterase: cpdA (HAP28_03895).
  dATP <=> dADP. dATP + Pyruvate <=> dADP + Phosphoenolpyruvate (R01138, EC 2.7.1.40). Catalysed by pyruvate kinase: pykF, pyk.
  dADP <=> dAMP. ATP + dAMP <=> ADP + dADP (R01547, EC 2.7.4.3). Catalysed by adenylate kinase: adk.
  dAMP <=> Deoxyadenosine. dAMP + H2O <=> Deoxyadenosine + Orthophosphate (R02088, EC 3.1.3.5, 3.1.3.89). Catalysed by 5'-nucleotidase: nagD; 5'/3'-nucleotidase: surE; 5'-deoxynucleotidase: yfbR.
  Deoxyadenosine <=> Deoxyinosine. Deoxyadenosine + H2O <=> Deoxyinosine + Ammonia (R02556, EC 3.5.4.4). Catalysed by adenosine deaminase: add.
  Deoxyadenosine <=> Adenine. Deoxyadenosine + Orthophosphate <=> Adenine + 2-Deoxy-D-ribose 1-phosphate (R02557, EC 2.4.2.1). Catalysed by purine-nucleoside phosphorylase: xapA; purine-nucleoside phosphorylase: deoD.
  ATP <=> dATP. ATP + Formate <=> dATP + CO2 + H2O (R11634, EC 1.1.98.6). Catalysed by ribonucleoside-triphosphate reductase (formate): nrdD.
  Methanesulfonic acid <=> Sulfite. Methanesulfonic acid + Reduced FMN + Oxygen <=> FMN + Sulfite + H2O + Formaldehyde (R10206, EC 1.14.14.34, 1.14.14.5). Catalysed by FMN reductase: ssuE (HAP28_09350); alkanesulfonate monooxygenase: ssuD (HAP28_09340).
  Dimethyl sulfide <=> Dimethyl sulfoxide. Dimethyl sulfide + Menaquinone + H2O <=> Dimethyl sulfoxide + Menaquinol (R09501, EC 1.8.5.3). Catalysed by anaerobic dimethyl sulfoxide reductase subunit B: dmsB (HAP28_09155), dmsB (HAP28_11705), dmsB (HAP28_22780).
  Cob(I)yrinate a,c diamide <=> Adenosyl cobyrinate a,c diamide. Cob(I)yrinate a,c diamide + ATP <=> Adenosyl cobyrinate a,c diamide + Triphosphate (R05220, EC 2.5.1.17). Catalysed by cob(I)alamin adenosyltransferase: cobO.
  1-(5'-Phosphoribosyl)-5-amino-4-imidazolecarboxamide <=> 5-Amino-4-imidazolecarboxyamide. 1-(5'-Phosphoribosyl)-5-amino-4-imidazolecarboxamide + Diphosphate <=> 5-Amino-4-imidazolecarboxyamide + 5-Phospho-alpha-D-ribose 1-diphosphate (R04378, EC 2.4.2.7). Catalysed by adenine phosphoribosyltransferase: apt.
  IMP <=> Inosine. ATP + Inosine <=> ADP + IMP (R01131, EC 2.7.1.73). Catalysed by inosine kinase: gsk.
  Hypoxanthine <=> Adenine. Adenine + H2O <=> Hypoxanthine + Ammonia (R01244, EC 3.5.4.2). Catalysed by adenine deaminase: adeD (HAP28_00190).
  Hypoxanthine <=> Deoxyinosine. Deoxyinosine + Orthophosphate <=> Hypoxanthine + 2-Deoxy-D-ribose 1-phosphate (R02748, EC 2.4.2.1). Catalysed by purine-nucleoside phosphorylase: xapA; purine-nucleoside phosphorylase: deoD.
  IMP <=> Hypoxanthine. IMP + Diphosphate <=> Hypoxanthine + 5-Phospho-alpha-D-ribose 1-diphosphate (R01132, EC 2.4.2.8). Catalysed by hypoxanthine phosphoribosyltransferase: hpt.
  Dimethylallyl diphosphate <=> tRNA containing 6-isopentenyladenosine. Dimethylallyl diphosphate + tRNA adenine <=> Diphosphate + tRNA containing 6-isopentenyladenosine (R01122, EC 2.5.1.75). Catalysed by tRNA dimethylallyltransferase: miaA (HAP28_22390).
  3-Methyl-2-oxobutanoic acid <=> L-Valine. L-Valine + Pyruvate <=> 3-Methyl-2-oxobutanoic acid + L-Alanine (R01215, EC 2.6.1.66). Catalysed by valine--pyruvate aminotransferase: avtA (HAP28_00930); alanine-synthesizing transaminase: alaA.
  2-Oxobutanoate <=> Propanoyl-CoA. 2-Oxobutanoate + CoA <=> Propanoyl-CoA + Formate (R06987, EC 2.3.1.54). Catalysed by formate C-acetyltransferase: tdcE, pflB.
  alpha-D-Glucose <=> D-Fructose (R00878, EC 5.3.1.5). Catalysed by xylose isomerase: xylA (HAP28_00965).
  D-Fructose <=> D-Fructose 6-phosphate. ATP + D-Fructose <=> ADP + D-Fructose 6-phosphate (R00760, EC 2.7.1.4). Catalysed by fructokinase: mak (HAP28_06540).
  D-Fructose 1-phosphate <=> Glycerone phosphate. D-Fructose 1-phosphate <=> Glycerone phosphate + D-Glyceraldehyde (R02568, EC 4.1.2.13). Catalysed by fructose-bisphosphate aldolase, class II: fba, HAP28_24340; fructose-bisphosphate aldolase, class I: fbaB.
  D-Fructose 1-phosphate <=> D-Fructose 1,6-bisphosphate. ATP + D-Fructose 1-phosphate <=> ADP + D-Fructose 1,6-bisphosphate (R13203, EC 2.7.1.56). Catalysed by 1-phosphofructokinase: fruK (HAP28_16690).
  D-Mannose <=> D-Mannose 6-phosphate. Protein N(pi)-phospho-L-histidine + D-Mannose <=> Protein histidine + D-Mannose 6-phosphate (R02630, EC 2.7.1.191). Catalysed by mannose PTS system EIIAB component: manX (HAP28_14965).
  D-Fructose <=> D-Fructose 1-phosphate. Protein N(pi)-phospho-L-histidine + D-Fructose <=> Protein histidine + D-Fructose 1-phosphate (R03232, EC 2.7.1.202). Catalysed by fructose PTS system EIIBC or EIIC component: fruA (HAP28_16685).
  alpha-D-Glucose <=> beta-D-Glucose (R01602, EC 5.1.3.3). Catalysed by aldose 1-epimerase: galM.
  beta-D-Glucose <=> beta-D-Glucose 6-phosphate. ATP + beta-D-Glucose <=> ADP + beta-D-Glucose 6-phosphate (R01600, EC 2.7.1.2). Catalysed by glucokinase: glk.
  alpha-D-Glucose 6-phosphate <=> alpha-D-Glucose. Protein N(pi)-phospho-L-histidine + D-Glucose <=> Protein histidine + alpha-D-Glucose 6-phosphate (R02738, EC 2.7.1.199). Catalysed by sugar PTS system EIIA component: crr (HAP28_18300); glucose PTS system EIICB or EIICBA component: ptsG (HAP28_10370); maltose/glucose PTS system EIICB component: HAP28_18125; glucose PTS system EIICBA or EIICB component: HAP28_07235.
  CTP <=> CMP. CTP + H2O <=> CMP + Diphosphate (R00515, EC 3.6.1.9). Catalysed by nucleoside triphosphate diphosphatase: mazG.
  CMP <=> Cytosine. CMP + H2O <=> Cytosine + D-Ribose 5-phosphate (R00510, EC 3.2.2.10). Catalysed by pyrimidine/purine-5'-nucleotide nucleosidase: ppnN.
  CMP <=> Cytidine. CMP + H2O <=> Cytidine + Orthophosphate (R00511, EC 3.1.3.5, 3.1.3.-). Catalysed by 5'-nucleotidase: nagD; 5'/3'-nucleotidase: surE; pyrimidine 5'-nucleotidase: yjjG (HAP28_21355).
  Cytidine <=> Uridine. Cytidine + H2O <=> Uridine + Ammonia (R01878, EC 3.5.4.5). Catalysed by cytidine deaminase: cdd (HAP28_16590).
  Uridine <=> Uracil. Uridine + H2O <=> Uracil + D-Ribose (R01080, EC 3.2.2.3, 3.2.2.8). Catalysed by pyrimidine-specific ribonucleoside hydrolase: rihA (HAP28_07820).
  Uracil <=> Pseudouridine 5'-phosphate. Uracil + D-Ribose 5-phosphate <=> Pseudouridine 5'-phosphate + H2O (R01055, EC 4.2.1.70). Catalysed by pseudouridylate synthase: HAP28_16675.
  Cytidine <=> Cytosine. Cytidine + H2O <=> Cytosine + D-Ribose (R02137, EC 3.2.2.8). Catalysed by pyrimidine-specific ribonucleoside hydrolase: rihA.
  Cytidine <=> Cytosine. Cytidine + Orthophosphate <=> Cytosine + alpha-D-Ribose 1-phosphate (R02296, EC 2.4.2.2). Catalysed by purine/pyrimidine-nucleoside phosphorylase: ppnP.
  CMP <=> Cytidine. ATP + Cytidine <=> ADP + CMP (R00513, EC 2.7.1.48). Catalysed by uridine kinase: udk (HAP28_16335).
  CMP <=> Cytidine. UTP + Cytidine <=> UDP + CMP (R00516). Catalysed by uridine kinase: udk.
  CMP <=> Cytidine. GTP + Cytidine <=> GDP + CMP (R00517, EC 2.7.1.48). Catalysed by uridine kinase: udk.
  CMP <=> Cytidine. dATP + Cytidine <=> dADP + CMP (R01548). Catalysed by uridine kinase: udk.
  CMP <=> Cytidine. dGTP + Cytidine <=> dGDP + CMP (R02091). Catalysed by uridine kinase: udk.
  CMP <=> Cytidine. dCTP + Cytidine <=> dCDP + CMP (R02371). Catalysed by uridine kinase: udk.
  CMP <=> Cytidine. dUTP + Cytidine <=> dUDP + CMP (R02372). Catalysed by uridine kinase: udk.
  CDP <=> CMP. ATP + CMP <=> ADP + CDP (R00512, EC 2.7.4.25). Catalysed by CMP/dCMP kinase: cmk (HAP28_09215).
  dCTP <=> dUTP. dCTP + H2O <=> dUTP + Ammonia (R02325, EC 3.5.4.13). Catalysed by dCTP deaminase: dcd (HAP28_16330).
  dUTP <=> UTP. UTP + Formate <=> dUTP + CO2 + H2O (R11635, EC 1.1.98.6). Catalysed by ribonucleoside-triphosphate reductase (formate): nrdD.
  CTP <=> dCTP. CTP + Formate <=> dCTP + CO2 + H2O (R11636, EC 1.1.98.6). Catalysed by ribonucleoside-triphosphate reductase (formate): nrdD.
  D-Serine <=> Pyruvate. D-Serine <=> Pyruvate + Ammonia (R00221, EC 4.3.1.18). Catalysed by D-serine dehydratase: dsdA (HAP28_00100).
  L-Serine <=> Dehydroalanine. L-Serine <=> Dehydroalanine + H2O (R00590, EC 4.3.1.17). Catalysed by L-serine dehydratase: tdcG, sdaA, sdaB.
  L-Serine <=> 5,10-Methylenetetrahydromethanopterin. L-Serine + 5,6,7,8-Tetrahydromethanopterin <=> 5,10-Methylenetetrahydromethanopterin + Glycine + H2O (R09099, EC 2.1.2.1). Catalysed by glycine hydroxymethyltransferase: glyA.
  D-Glycerate <=> 2-Hydroxy-3-oxopropanoate. D-Glycerate + NAD+ <=> 2-Hydroxy-3-oxopropanoate + NADH + H+ (R01745, EC 1.1.1.60). Catalysed by 2-hydroxy-3-oxopropionate reductase: garR (HAP28_03205).
  D-Glycerate <=> 2-Hydroxy-3-oxopropanoate. D-Glycerate + NADP+ <=> 2-Hydroxy-3-oxopropanoate + NADPH + H+ (R01747, EC 1.1.1.60). Catalysed by 2-hydroxy-3-oxopropionate reductase: garR.
  Chitin <=> N-Acetyl-D-glucosamine. Chitin + H2O <=> N-Acetyl-D-glucosamine + Chitin (R01206, EC 3.2.1.14). Catalysed by chitinase: HAP28_10730.
  Chitin <=> Chitobiose. Chitin + H2O <=> Chitobiose + Chitin (R02334, EC 3.2.1.14). Catalysed by chitinase: HAP28_10730.
  Chitobiose <=> N-Acetyl-D-glucosamine. Chitobiose + H2O <=> 2 N-Acetyl-D-glucosamine (R00022, EC 3.2.1.52). Catalysed by beta-N-acetylhexosaminidase: nagZ (HAP28_10400).
  Uroporphyrinogen I <=> Coproporphyrinogen I. Uroporphyrinogen I <=> Coproporphyrinogen I + 4 CO2 (R04972, EC 4.1.1.37). Catalysed by uroporphyrinogen decarboxylase: hemE.
  Heme <=> Heme O. Heme + H2O + trans,trans-Farnesyl diphosphate <=> Heme O + Diphosphate (R07411, EC 2.5.1.141). Catalysed by heme o synthase: cyoE (HAP28_06785).
  Hydroxyproline <=> L-1-Pyrroline-3-hydroxy-5-carboxylate. Hydroxyproline + NAD+ <=> L-1-Pyrroline-3-hydroxy-5-carboxylate + NADH + H+ (R03291, EC 1.5.1.2). Catalysed by pyrroline-5-carboxylate reductase: proC.
  Hydroxyproline <=> L-1-Pyrroline-3-hydroxy-5-carboxylate. Hydroxyproline + NADP+ <=> L-1-Pyrroline-3-hydroxy-5-carboxylate + NADPH + H+ (R03293, EC 1.5.1.2). Catalysed by pyrroline-5-carboxylate reductase: proC.
  alpha-D-Ribose 1-phosphate <=> D-Ribose 5-phosphate (R01057, EC 5.4.2.2, 5.4.2.7). Catalysed by phosphoglucomutase: pgm; phosphopentomutase: deoB (HAP28_21305).
  UMP <=> UTP. UTP + H2O <=> UMP + Diphosphate (R00662, EC 3.6.1.9). Catalysed by nucleoside triphosphate diphosphatase: mazG.
  UMP <=> Uridine. UMP + H2O <=> Uridine + Orthophosphate (R00963, EC 3.1.3.5, 3.1.3.-). Catalysed by 5'-nucleotidase: nagD; 5'/3'-nucleotidase: surE; pyrimidine 5'-nucleotidase: yjjG.
  UMP <=> Uracil. UMP + Diphosphate <=> Uracil + 5-Phospho-alpha-D-ribose 1-diphosphate (R00966, EC 2.4.2.9). Catalysed by uracil phosphoribosyltransferase: upp (HAP28_18615).
  UMP <=> Uridine. UTP + Uridine <=> UDP + UMP (R00967). Catalysed by uridine kinase: udk.
  UMP <=> Uridine. GTP + Uridine <=> GDP + UMP (R00968, EC 2.7.1.48). Catalysed by uridine kinase: udk.
  UMP <=> Uridine. ITP + Uridine <=> IDP + UMP (R00970). Catalysed by uridine kinase: udk.
  UMP <=> Uridine. dGTP + Uridine <=> dGDP + UMP (R01880). Catalysed by uridine kinase: udk.
  UMP <=> Uridine. dTTP + Uridine <=> dTDP + UMP (R02097). Catalysed by uridine kinase: udk.
  UMP <=> Uridine. dCTP + Uridine <=> dCDP + UMP (R02327). Catalysed by uridine kinase: udk.
  UMP <=> Uridine. dUTP + Uridine <=> dUDP + UMP (R02332). Catalysed by uridine kinase: udk.
  UMP <=> Uracil. UMP + H2O <=> Uracil + D-Ribose 5-phosphate (R12955, EC 3.2.2.10). Catalysed by pyrimidine/purine-5'-nucleotide nucleosidase: ppnN.
